Cardiolipin Biosynthesis CL(i-13:0/14:0/18:2(9Z,11Z)/20:0) (SMP0231378, PW233121)

Organism: Homo sapiens
Category: Metabolite Pathway / Metabolic

Description:
Cardiolipin (CL) is an important component of the inner mitochondrial membrane where it constitutes about 20% of the total lipid composition. It is essential for the optimal function of numerous enzymes that are involved in mitochondrial energy metabolism (Wikipedia). Cardiolipin biosynthesis occurs mainly in the mitochondria, but there also exists an alternative synthesis route for CDP-diacylglycerol that takes place in the endoplasmic reticulum. This second route may supplement this pathway. All membrane-localized enzymes are coloured dark green in the image. First, dihydroxyacetone phosphate (or glycerone phosphate) from glycolysis is used by the cytosolic enzyme glycerol-3-phosphate dehydrogenase [NAD(+)] to synthesize sn-glycerol 3-phosphate. Second, the mitochondrial outer membrane enzyme glycerol-3-phosphate acyltransferase esterifies an acyl-group to the sn-1 position of sn-glycerol 3-phosphate to form 1-acyl-sn-glycerol 3-phosphate (lysophosphatidic acid or LPA). Third, the enzyme 1-acyl-sn-glycerol-3-phosphate acyltransferase converts LPA into phosphatidic acid (PA or 1,2-diacyl-sn-glycerol 3-phosphate) by esterifying an acyl-group to the sn-2 position of the glycerol backbone. PA is then transferred to the inner mitochondrial membrane to continue cardiolipin synthesis. Fourth, magnesium-dependent phosphatidate cytidylyltransferase catalyzes the conversion of PA into CDP-diacylglycerol. Fifth, CDP-diacylglycerol--glycerol-3-phosphate 3-phosphatidyltransferase synthesizes phosphatidylglycerophosphate (PGP). Sixth, phosphatidylglycerophosphatase and protein-tyrosine phosphatase dephosphorylates PGP to form phosphatidylglycerol (PG). Last, cardiolipin synthase catalyzes the synthesis of cardiolipin by transferring a phosphatidyl group from a second CDP-diacylglycerol to PG. It requires a divalent metal cation cofactor.

Proteins:
Glycerol-3-phosphate dehydrogenase [NAD(+)], cytoplasmic (GPD1, P21695); 1-Acyl-sn-glycerol-3-phosphate acyltransferase epsilon (AGPAT5, Q9NUQ2); Phosphatidate cytidylyltransferase 2 (CDS2, O95674); CDP-diacylglycerol--glycerol-3-phosphate 3-phosphatidyltransferase, mitochondrial (PGS1, Q32NB8); Phosphatidylglycerophosphatase and protein-tyrosine phosphatase 1 (PTPMT1, Q8WUK0); Cardiolipin synthase (CRLS1, Q9UJA2); Glycerol-3-phosphate acyltransferase

Genes in the diagram:
GPAM

Metabolites:
Coenzyme A; Cytidine monophosphate; Cytidine triphosphate; Dihydroxyacetone phosphate; Glycerol 3-phosphate; Hydrogen Ion; Isotridecanoyl-CoA; LysoPA(i-13:0/0:0); NAD; NADH; PG(16:0/16:0); Phosphate; Pyrophosphate; Tetradecanoyl-CoA ; Water

Reactions among these elements:
1. Dihydroxyacetone phosphate + NADH => Glycerol 3-phosphate + NAD; catalysed by Glycerol-3-phosphate dehydrogenase [NAD(+)], cytoplasmic (GPD1)
2. Isotridecanoyl-CoA + Glycerol 3-phosphate => Coenzyme A + LysoPA(i-13:0/0:0); catalysed by Glycerol-3-phosphate acyltransferase (GPAM)

References:
PMID 16678169, PMID 21173190, PMID 22409430, PMID 16460752, PMID 24549054, PMID 7772607, PMID 14702039, PMID 17974005